One subsystem of Gut microbiome atlas model msp_0158, a genome-scale metabolic model of [Eubacterium] sp. CAG:252 (metagenomic species pangenome msp_0158): 30 reactions.
The model file names no subsystems; reactions are grouped by the subsystem or pathway that their identifiers have in BiGG, VMH, KEGG or MetaCyc, so a group may be only a fragment of its pathway.

1. L-Arginine iminohydrolase, EC 3.5.3.6
   H2O + L-Arginine => NH3 + Citrulline  (cytosol)

2. L-Arginine,NADPH:oxygen oxidoreductase (nitric-oxide-forming), EC 1.14.13.39
   3 NADPH + 4 O2 + 2 L-Arginine + 3 H+ <=> 4 H2O + 3 NADP + 2 Citrulline + 2 NO  (cytosol)

3. L-Arginine carboxy-lyase, EC 4.1.1.19
   L-Arginine + H+ => CO2 + Agmatine  (cytosol)

4. Agmatine iminohydrolase, EC 3.5.3.12
   H2O + Agmatine => NH3 + N-Carbamoylputrescine  (cytosol)

5. N-Carbamoylputrescine amidohydrolase, EC 3.5.1.53
   H2O + 2 H+ + N-Carbamoylputrescine => CO2 + NH3 + Putrescine  (cytosol)

6. Acetyl-CoA:alkane-alpha,omega-diamine N-acetyltransferase, EC 2.3.1.57
   Acetyl-CoA + Putrescine => CoA + H+ + N-Acetylputrescine  (cytosol)

7. putrescine:2-oxoglutarate aminotransferase, EC 2.6.1.29, 2.6.1.82
   2-Oxoglutarate + Putrescine <=> L-Glutamate + 4-Aminobutanal  (cytosol)

8. ATP:L-glutamate 5-phosphotransferase, EC 2.7.2.11
   ATP + L-Glutamate + H+ <=> ADP + L-Glutamyl 5-phosphate  (cytosol)

9. L-Glutamate-5-semialdehyde:NADP+ 5-oxidoreductase (phosphorylationg), EC 1.2.1.41
   NADP + Phosphate + L-Glutamate5-semialdehyde <=> NADPH + L-Glutamyl 5-phosphate  (cytosol)

10. Acetyl-CoA:L-glutamate N-acetyltransferase, EC 2.3.1.1
   Acetyl-CoA + L-Glutamate => CoA + H+ + N-Acetyl-L-glutamate  (cytosol)

11. N2-Acetyl-L-ornithine:L-glutamate N-acetyltransferase, EC 2.3.1.35
   L-Glutamate + N-Acetylornithine <=> Ornithine + N-Acetyl-L-glutamate  (cytosol)

12. L-Ornithine:2-oxo-acid aminotransferase, EC 2.6.1.13
   2-Oxoglutarate + Ornithine <=> L-Glutamate + L-Glutamate5-semialdehyde  (cytosol)

13. N2-Acetyl-L-ornithine:2-oxoglutarate aminotransferase, EC 2.6.1.11
   2-Oxoglutarate + N-Acetylornithine <=> L-Glutamate + 2-Acetamido-5-oxopentanoate  (cytosol)

14. N-Acetyl-L-glutamate-5-semialdehyde:NADP+ 5-oxidoreductase, EC 1.2.1.38
   NADP + Phosphate + 2-Acetamido-5-oxopentanoate <=> NADPH + n-acetylglutamyl-phosphate  (cytosol)

15. ATP:N-acetyl-L-glutamate 5-phosphotransferase, EC 2.7.2.8
   ATP + H+ + N-Acetyl-L-glutamate <=> ADP + n-acetylglutamyl-phosphate  (cytosol)

16. L-Ornithine carboxy-lyase, EC 4.1.1.17
   Ornithine + H+ => CO2 + Putrescine  (cytosol)

17. L-Ornithine ammonia-lyase(cyclizing), EC 4.3.1.12
   Ornithine => NH3 + H+ + L-Proline  (cytosol)

18. L-Proline:NAD+ 5-oxidoreductase, EC 1.5.1.2
   NAD + L-Proline <=> NADH + H+ + 1-Pyrroline-5-carboxylate  (cytosol)

19. L-Proline:NADP+ 5-oxidoreductase, EC 1.5.1.2
   NADP + L-Proline <=> NADPH + H+ + 1-Pyrroline-5-carboxylate  (cytosol)

20. Carbamoyl-phosphate:L-ornithine carbamoyltransferase, EC 2.1.3.3
   Ornithine + Carbamoylphosphate => Phosphate + 2 H+ + Citrulline  (cytosol)

21. 4-Aminobutyraldehyde:NAD+ oxidoreductase, EC 1.2.1.3
   H2O + NADP + 4-Aminobutanal => NADPH + 2 H+ + GABA  (cytosol)

22. L-Histidine:4-aminobutanoate ligase (AMP-forming), EC 6.3.2.11
   ATP + L-Histidine + GABA => PPi + AMP + Homocarnosine  (cytosol)

23. 4-aminobutanal:NAD+ 1-oxidoreductase, EC 1.2.1.19, 1.2.1.3
   H2O + NAD + 4-Aminobutanal => NADH + 2 H+ + GABA  (cytosol)

24. N2-Acetyl-L-ornithine amidohydrolase, EC 3.5.1.14, 3.5.1.16
   H2O + N-Acetylornithine => Acetate + Ornithine  (cytosol)

25. Creatinine iminohydrolase, EC 3.5.4.21
   H2O + H+ + Creatinine => NH3 + N-Methylhydantoin  (cytosol)

26. trans-4-Hydroxy-L-proline:NAD+ 5-oxidoreductase, EC 1.5.1.2, 1.5.1.12
   NAD + trans-4-Hydroxy-L-proline <=> NADH + H+ + 3-Hydroxy-L-1-pyrroline-5-carboxylate  (cytosol)

27. trans-4-Hydroxy-L-proline:NADP+ 5-oxidoreductase, EC 1.5.1.2, 1.5.1.12
   NADP + trans-4-Hydroxy-L-proline <=> NADPH + H+ + 3-Hydroxy-L-1-pyrroline-5-carboxylate  (cytosol)

28. N4-Acetylaminobutanal:NAD+ oxidoreductase, EC 1.2.1.3
   H2O + NAD + N4-Acetylaminobutanal => NADH + 2 H+ + 4-Acetamidobutanoate  (cytosol)

29. rxn05126, EC 1.2.1.-
   H2O + NAD + gamma-glutamyl-gamma-butyraldehyde => NADH + 2 H+ + gamma-Glutamyl-GABA  (cytosol)

30. gamma-glutamyl-gamma aminobutyric acid dehydrogenase, EC 1.2.1.-
   H2O + NADP + gamma-glutamyl-gamma-butyraldehyde => NADPH + 2 H+ + gamma-Glutamyl-GABA  (cytosol)

Subsystem: Arginine and proline metabolism